Cardiolipin Biosynthesis CL(10:0/11:0/11:0/19:0) (SMP0175879, PW177571)

Organism: Homo sapiens
Category: Metabolic

Summary
Cardiolipin (CL) is an important component of the inner mitochondrial membrane where it constitutes about 20% of the total lipid composition. It is essential for the optimal function of numerous enzymes that are involved in mitochondrial energy metabolism (Wikipedia). Cardiolipin biosynthesis occurs mainly in the mitochondria, but there also exists an alternative synthesis route for CDP-diacylglycerol that takes place in the endoplasmic reticulum. This second route may supplement this pathway. All membrane-localized enzymes are coloured dark green in the image. First, dihydroxyacetone phosphate (or glycerone phosphate) from glycolysis is used by the cytosolic enzyme glycerol-3-phosphate dehydrogenase [NAD(+)] to synthesize sn-glycerol 3-phosphate. Second, the mitochondrial outer membrane enzyme glycerol-3-phosphate acyltransferase esterifies an acyl-group to the sn-1 position of sn-glycerol 3-phosphate to form 1-acyl-sn-glycerol 3-phosphate (lysophosphatidic acid or LPA). Third, the enzyme 1-acyl-sn-glycerol-3-phosphate acyltransferase converts LPA into phosphatidic acid (PA or 1,2-diacyl-sn-glycerol 3-phosphate) by esterifying an acyl-group to the sn-2 position of the glycerol backbone. PA is then transferred to the inner mitochondrial membrane to continue cardiolipin synthesis. Fourth, magnesium-dependent phosphatidate cytidylyltransferase catalyzes the conversion of PA into CDP-diacylglycerol. Fifth, CDP-diacylglycerol--glycerol-3-phosphate 3-phosphatidyltransferase synthesizes phosphatidylglycerophosphate (PGP). Sixth, phosphatidylglycerophosphatase and protein-tyrosine phosphatase dephosphorylates PGP to form phosphatidylglycerol (PG). Last, cardiolipin synthase catalyzes the synthesis of cardiolipin by transferring a phosphatidyl group from a second CDP-diacylglycerol to PG. It requires a divalent metal cation cofactor.

Reactions among these elements
1. Dihydroxyacetone phosphate + NADH => Glycerol 3-phosphate + NAD; enzyme: Glycerol-3-phosphate dehydrogenase [NAD(+)], cytoplasmic (GPD1)
2. Decanoyl-CoA + Glycerol 3-phosphate => Coenzyme A + LysoPA(10:0/0:0); enzyme: Glycerol-3-phosphate acyltransferase (GPAM), glycerol-3-phosphate acyltransferase

Proteins
Glycerol-3-phosphate dehydrogenase [NAD(+)], cytoplasmic (GPD1, P21695); 1-Acyl-sn-glycerol-3-phosphate acyltransferase epsilon (AGPAT5, Q9NUQ2); Phosphatidate cytidylyltransferase 2 (CDS2, O95674); CDP-diacylglycerol--glycerol-3-phosphate 3-phosphatidyltransferase, mitochondrial (PGS1, Q32NB8); Phosphatidylglycerophosphatase and protein-tyrosine phosphatase 1 (PTPMT1, Q8WUK0); Cardiolipin synthase (CRLS1, Q9UJA2); Glycerol-3-phosphate acyltransferase

Genes in the diagram
GPAM

Metabolites
Coenzyme A; Cytidine monophosphate; Cytidine triphosphate; Decanoyl-CoA; Dihydroxyacetone phosphate; Glycerol 3-phosphate; Hydrogen Ion; LysoPA(10:0/0:0); NAD; NADH; PG(16:0/16:0); Phosphate; Pyrophosphate; Undecanoyl-CoA; Water

References
PMID 16678169, PMID 21173190, PMID 22409430, PMID 16460752, PMID 24549054, PMID 7772607, PMID 14702039, PMID 17974005